One subsystem of Generated by homology with MetaCyc database (JunGeng/Microbiota-D3), a genome-scale metabolic model of Blautia hansenii DSM 20583: 3 reactions and 3 genes.

reaction | equation | compartment | EC | gene rule | PMID
acetate kinase | acetate + ATP <-> acetyl phosphate + ADP | system | 2.7.2.1 | CGC63_RS08320 [WP_003021213.1] | -
phosphate acetyltransferase;phosphotransacetylase | acetyl-CoA + phosphate <-> acetyl phosphate + coenzyme A | system | 2.3.1.8 | CGC63_RS02340 [WP_040351028.1] | -
CO-methylating acetyl-CoA synthase;acetyl-CoA decarbonylase | acetyl-CoA + Co(I)FeSP + H+ <-> carbon monoxide + coenzyme A + CH3-Co(III)FeSP | system | 2.3.1.169 | acsB [WP_003021404.1] | -

Genes: CGC63_RS08320, acsB, CGC63_RS02340

Subsystem: methanogenesis from acetate